glycolysis I (from glucose 6-phosphate) in an organism or community that the file does not name
Subsystem of 4_gapfilling_aucome (AuReMe/MeneVal), a genome-scale metabolic model of an organism or community that the file does not name. It holds 12 reactions and 24 genes.

1. Enolase
   2-phospho-D-glycerate <=> H2O + phosphoenolpyruvate  (cytosol)
   Genes: (c1971) or (c3344) or (c4920)

2. Pyruvate kinase I
   H+ + phosphoenolpyruvate + ADP => pyruvate + ATP  (cytosol)
   Genes: (c2268) or (c2071)

3. Phosphoenolpyruvate synthase
   H2O + ATP + pyruvate <=> 2 H+ + phosphate + phosphoenolpyruvate + AMP  (cytosol)
   Genes: c2098

4. Probable phosphoglycerate mutase 2
   2-phospho-D-glycerate <=> 3-phospho-D-glycerate  (cytosol)
   Genes: (c4438) or (c0831) or (c5482)

5. Phosphoglycerate kinase
   3-phospho-D-glycerate + ATP <=> 3-phospho-D-glyceroyl phosphate + ADP  (cytosol)
   Genes: c3504

6. Glyceraldehyde 3-phosphate dehydrogenase A
   D-glyceraldehyde 3-phosphate + phosphate + NAD+ <=> H+ + 3-phospho-D-glyceroyl phosphate + NADH  (cytosol)
   Genes: (c2184) or (c1843)

7. Probable phosphoglycerate mutase 2
   2-phospho-D-glycerate <=> 3-phospho-D-glycerate  (cytosol)
   Genes: (c0831) or (c5482) or (c4438)

8. Glucose-6-phosphate isomerase
   D-glucopyranose 6-phosphate <=> β-D-fructofuranose 6-phosphate  (cytosol)
   Genes: c4991

9. 6-phosphofructokinase isozyme 2
   ATP + β-D-fructofuranose 6-phosphate => H+ + ADP + β-D-fructose 1,6-bisphosphate  (cytosol)
   Genes: (c4867) or (c2121)

10. Fructose-bisphosphate aldolase class II
   β-D-fructose 1,6-bisphosphate <=> glycerone phosphate + D-glyceraldehyde 3-phosphate  (cytosol)
   Genes: (c3503) or (c4284) or (c2623) or (c4483) or (c2177)

11. Triosephosphate isomerase
   D-glyceraldehyde 3-phosphate <=> glycerone phosphate  (cytosol)
   Genes: c4871

12. Fructose-1,6-bisphosphatase
   β-D-fructose 1,6-bisphosphate + H2O => phosphate + β-D-fructofuranose 6-phosphate  (cytosol)
   Genes: (c5329) or (c4877) or (c0843)